L_lactis_310 (DriesClose/Validation-PaRMMoSaHN): PWY-8443
Organism: an organism or community that the file does not name
3 reactions and 4 genes.

reaction | equation | compartment | EC | gene rule | PMID
L-serine ammonia-lyase | L-Serine → Pyruvate + NH3 | cytosol | 4.3.1.19, 4.2.1.16 | MAHDIM_04865 and MAHDIM_04870 | -
alanine racemase | L-Alanine ⇌ D-Alanine | cytosol | 5.1.1.10, 5.1.1.1 | MAHDIM_04945 | -
L-threonine ammonia-lyase (2-oxobutanoate-forming) | L-Threonine → NH3 + 2-Oxobutyrate | cytosol | 4.3.1.19, 4.2.1.16 | MAHDIM_06910 | -